Channel-type facilitator in an organism or community that the file does not name
Subsystem of SRR9205619.asm1 (Gibbons-Lab/2021_microbiome_course_data), a genome-scale metabolic model of an organism or community that the file does not name. It holds 3 reactions and 10 genes.
The model file names no subsystems; reactions are grouped by the subsystem or pathway that their identifiers have in BiGG, VMH, KEGG or MetaCyc, so a group may be only a fragment of its pathway.

1. Potassium transport out via proton antiport (Kt3r)
   H+ [extracellular space] + Potassium [cytosol] → H+ [cytosol] + Potassium [extracellular space]
   Genes: k141_2736_124
   Rhea 29467, 29468; MetaNetX MNXR100939

2. Nitrite transport, extracellular (NARK)
   Nitrite [cytosol] ⇌ Nitrite [extracellular space]
   Genes: k141_1562_1 or k141_1750_169 or k141_2072_2 or k141_510_2
   Rhea 28983, 28984; MetaNetX MNXR101912

3. Cation Diffusion Facilitator (Cdf) Tcdb:2.A.4.2.3 (r2465_1)
   Zinc [extracellular space] → Zinc [cytosol]
   Genes: k141_1494_2 or k141_1687_212 or k141_285_171 or k141_808_86 or k141_915_2